Aromatic Compounds Degradation, B Ketoadipate pathway in an organism or community that the file does not name
Subsystem of SRR9206254.asm1 (Gibbons-Lab/2021_microbiome_course_data), a genome-scale metabolic model of an organism or community that the file does not name. It holds 4 reactions.
The model file names no subsystems; reactions are grouped by the subsystem or pathway that their identifiers have in BiGG, VMH, KEGG or MetaCyc, so a group may be only a fragment of its pathway.

1. 3-oxoadipate enol-lactone hydrolase (OXOAEL), EC 3.1.1.24
   5-Oxo-4,5-dihydrofuran-2-acetate + H2O => 3-Oxoadipate + H+  (cytosol)

2. 3-oxoadipate CoA-transferase (3OADPCOAT), EC 2.8.3.6
   3-Oxoadipate + Succinyl-CoA => 3-Oxoadipyl-CoA + Succinate  (cytosol)

3. Protocatechuate 3 4 dioxygenase (PCADYOX), EC 1.13.11.3
   3,4-Dihydroxybenzoate + O2 => Cis,cis-Butadiene-1,2,4-tricarboxylate + 2 H+  (cytosol)

4. 3 carboxy cis cis muconate cycloisomerase (MUCCY_kt), EC 5.5.1.2
   Cis,cis-Butadiene-1,2,4-tricarboxylate + H+ => 4-Carboxymuconolactone  (cytosol)